Pathway: Metabolic pathways - Shewanella avicenniae (part 2 of 7)
KEGG pathway savi01100
Organism: Shewanella avicenniae (Prokaryotes > Bacteria > other Gammaproteobacteria > Shewanella)
Derived from the reference map by orthology, which does not show that the pathway is active here.
Only part of this genome's gene assignments is listed here.

[De novo purine biosynthesis, PRPP + glutamine => IMP (module M00048, complete in this genome)]
4) 5'-Phosphoribosyl-N-formylglycinamide <=> 2-(Formamido)-N1-(5'-phosphoribosyl)acetamidine. ATP + 5'-Phosphoribosyl-N-formylglycinamide + L-Glutamine + H2O <=> ADP + Orthophosphate + 2-(Formamido)-N1-(5'-phosphoribosyl)acetamidine + L-Glutamate (R04463, EC 6.3.5.3). Catalysed by phosphoribosylformylglycinamidine synthase: purL (JYB87_06395).
5) 2-(Formamido)-N1-(5'-phosphoribosyl)acetamidine <=> Aminoimidazole ribotide. ATP + 2-(Formamido)-N1-(5'-phosphoribosyl)acetamidine <=> ADP + Orthophosphate + Aminoimidazole ribotide (R04208, EC 6.3.3.1). Catalysed by phosphoribosylformylglycinamidine cyclo-ligase: purM (JYB87_10475).
6) Aminoimidazole ribotide <=> 5-Carboxyamino-1-(5-phospho-D-ribosyl)imidazole. ATP + Aminoimidazole ribotide + HCO3- <=> ADP + Orthophosphate + 5-Carboxyamino-1-(5-phospho-D-ribosyl)imidazole (R07404, EC 6.3.4.18). Catalysed by 5-(carboxyamino)imidazole ribonucleotide synthase: purK (JYB87_06030).
7) 5-Carboxyamino-1-(5-phospho-D-ribosyl)imidazole <=> 1-(5-Phospho-D-ribosyl)-5-amino-4-imidazolecarboxylate (R07405, EC 5.4.99.18). Catalysed by 5-(carboxyamino)imidazole ribonucleotide mutase: purE (JYB87_06035).
8) 1-(5-Phospho-D-ribosyl)-5-amino-4-imidazolecarboxylate <=> 1-(5'-Phosphoribosyl)-5-amino-4-(N-succinocarboxamide)-imidazole. Reaction R04591.
9) 1-(5'-Phosphoribosyl)-5-amino-4-(N-succinocarboxamide)-imidazole <=> 1-(5'-Phosphoribosyl)-5-amino-4-imidazolecarboxamide. 1-(5'-Phosphoribosyl)-5-amino-4-(N-succinocarboxamide)-imidazole <=> Fumarate + 1-(5'-Phosphoribosyl)-5-amino-4-imidazolecarboxamide (R04559, EC 4.3.2.2). Catalysed by adenylosuccinate lyase: purB (JYB87_10440).
10) 1-(5'-Phosphoribosyl)-5-amino-4-imidazolecarboxamide <=> 1-(5'-Phosphoribosyl)-5-formamido-4-imidazolecarboxamide. 10-Formyltetrahydrofolate + 1-(5'-Phosphoribosyl)-5-amino-4-imidazolecarboxamide <=> Tetrahydrofolate + 1-(5'-Phosphoribosyl)-5-formamido-4-imidazolecarboxamide (R04560, EC 2.1.2.3). Catalysed by phosphoribosylaminoimidazolecarboxamide formyltransferase / IMP cyclohydrolase: purH (JYB87_01885).
11) 1-(5'-Phosphoribosyl)-5-formamido-4-imidazolecarboxamide <=> IMP. IMP + H2O <=> 1-(5'-Phosphoribosyl)-5-formamido-4-imidazolecarboxamide (R01127, EC 3.5.4.10). Catalysed by phosphoribosylaminoimidazolecarboxamide formyltransferase / IMP cyclohydrolase: purH.

[Heme biosynthesis, plants and bacteria, glutamate => heme (module M00121, complete in this genome)]
1) L-Glutamate <=> L-Glutamyl-tRNA(Glu). tRNA(Glu) + L-Glutamate + ATP <=> L-Glutamyl-tRNA(Glu) + Diphosphate + AMP (R05578, EC 6.1.1.17). Catalysed by glutamyl-tRNA synthetase: gltX (JYB87_12435).
2) L-Glutamyl-tRNA(Glu) <=> (S)-4-Amino-5-oxopentanoate. L-Glutamyl-tRNA(Glu) + NADPH + H+ <=> (S)-4-Amino-5-oxopentanoate + tRNA(Glu) + NADP+ (R04109, EC 1.2.1.70). Catalysed by glutamyl-tRNA reductase: hemA (JYB87_05095).
3) (S)-4-Amino-5-oxopentanoate <=> 5-Aminolevulinate. 5-Aminolevulinate <=> (S)-4-Amino-5-oxopentanoate (R02272, EC 5.4.3.8). Catalysed by glutamate-1-semialdehyde 2,1-aminomutase: hemL (JYB87_05410).
4) 5-Aminolevulinate <=> Porphobilinogen. 2 5-Aminolevulinate <=> Porphobilinogen + 2 H2O (R00036, EC 4.2.1.24). Catalysed by porphobilinogen synthase: hemB (JYB87_10125).
5) Porphobilinogen <=> Hydroxymethylbilane. 4 Porphobilinogen + H2O <=> Hydroxymethylbilane + 4 Ammonia (R00084, EC 2.5.1.61). Catalysed by hydroxymethylbilane synthase: hemC (JYB87_02110).
6) Hydroxymethylbilane <=> Uroporphyrinogen III. Hydroxymethylbilane <=> Uroporphyrinogen III + H2O (R03165, EC 4.2.1.75). Catalysed by uroporphyrinogen-III synthase: JYB87_02105.
7) Uroporphyrinogen III <=> Coproporphyrinogen III. Uroporphyrinogen III <=> Coproporphyrinogen III + 4 CO2 (R03197, EC 4.1.1.37). Catalysed by uroporphyrinogen decarboxylase: hemE (JYB87_01870).
8) Coproporphyrinogen III <=> Protoporphyrinogen IX. Coproporphyrinogen III + Oxygen <=> Protoporphyrinogen IX + 2 CO2 + 2 H2O (R03220, EC 1.3.3.3). Catalysed by coproporphyrinogen III oxidase: hemF (JYB87_00130). Alternatively: Coproporphyrinogen III + 2 S-Adenosyl-L-methionine <=> Protoporphyrinogen IX + 2 CO2 + 2 L-Methionine + 2 5'-Deoxyadenosine (R06895, EC 1.3.98.3). Catalysed by oxygen-independent coproporphyrinogen III oxidase: hemN (JYB87_18355).
9) Protoporphyrinogen IX <=> Protoporphyrin. Protoporphyrinogen IX + 3 Quinone <=> Protoporphyrin + 3 Hydroquinone (R09489, EC 1.3.5.3). Catalysed by menaquinone-dependent protoporphyrinogen oxidase: hemG (JYB87_00065), hemG (JYB87_00075), hemG (JYB87_03815).
10) Protoporphyrin <=> Heme. Protoporphyrin + Fe2+ <=> Heme + 2 H+ (R00310, EC 4.98.1.1). Catalysed by protoporphyrin/coproporphyrin ferrochelatase: hemH (JYB87_11645).

[Menaquinone biosynthesis, chorismate (+ polyprenyl-PP) => menaquinol (module M00116, complete in this genome)]
1) Chorismate <=> Isochorismate (R01717, EC 5.4.4.2). Catalysed by menaquinone-specific isochorismate synthase: JYB87_00695.
2) Isochorismate <=> 2-Succinyl-5-enolpyruvyl-6-hydroxy-3-cyclohexene-1-carboxylate. Isochorismate + 2-Oxoglutarate <=> 2-Succinyl-5-enolpyruvyl-6-hydroxy-3-cyclohexene-1-carboxylate + CO2 (R08165, EC 2.2.1.9). Catalysed by 2-succinyl-5-enolpyruvyl-6-hydroxy-3-cyclohexene-1-carboxylate synthase: JYB87_00895.
3) 2-Succinyl-5-enolpyruvyl-6-hydroxy-3-cyclohexene-1-carboxylate <=> (1R,6R)-6-Hydroxy-2-succinylcyclohexa-2,4-diene-1-carboxylate. 2-Succinyl-5-enolpyruvyl-6-hydroxy-3-cyclohexene-1-carboxylate <=> (1R,6R)-6-Hydroxy-2-succinylcyclohexa-2,4-diene-1-carboxylate + Pyruvate (R08166, EC 4.2.99.20). Catalysed by 2-succinyl-6-hydroxy-2,4-cyclohexadiene-1-carboxylate synthase: menH (JYB87_00890).
4) (1R,6R)-6-Hydroxy-2-succinylcyclohexa-2,4-diene-1-carboxylate <=> 2-Succinylbenzoate. 2-Succinylbenzoate + H2O <=> (1R,6R)-6-Hydroxy-2-succinylcyclohexa-2,4-diene-1-carboxylate (R04031, EC 4.2.1.113). Catalysed by o-succinylbenzoate synthase: menC (JYB87_00885).
5) 2-Succinylbenzoate <=> 2-Succinylbenzoyl-CoA. ATP + 2-Succinylbenzoate + CoA <=> AMP + Diphosphate + 2-Succinylbenzoyl-CoA (R04030, EC 6.2.1.26). Catalysed by o-succinylbenzoate---CoA ligase: menE (JYB87_00880).
6) 2-Succinylbenzoyl-CoA <=> 1,4-Dihydroxy-2-naphthoyl-CoA. 2-Succinylbenzoyl-CoA <=> 1,4-Dihydroxy-2-naphthoyl-CoA + H2O (R07263, EC 4.1.3.36). Catalysed by naphthoate synthase: JYB87_18395.
7) 1,4-Dihydroxy-2-naphthoyl-CoA <=> 1,4-Dihydroxy-2-naphthoate. 1,4-Dihydroxy-2-naphthoyl-CoA + H2O <=> 1,4-Dihydroxy-2-naphthoate + CoA (R07262, EC 3.1.2.28). Catalysed by 1,4-dihydroxy-2-naphthoyl-CoA hydrolase: JYB87_14450.
8) 1,4-Dihydroxy-2-naphthoate + all-trans-Polyprenyl diphosphate <=> Demethylmenaquinol. all-trans-Polyprenyl diphosphate + 1,4-Dihydroxy-2-naphthoate <=> Demethylmenaquinol + Diphosphate + CO2 (R10757, EC 2.5.1.74). Catalysed by 1,4-dihydroxy-2-naphthoate polyprenyltransferase: JYB87_13520.
9) Demethylmenaquinol <=> Menaquinol. Demethylmenaquinol + S-Adenosyl-L-methionine <=> Menaquinol + S-Adenosyl-L-homocysteine (R09736, EC 2.1.1.163). Catalysed by demethylmenaquinone methyltransferase / 2-methoxy-6-polyprenyl-1,4-benzoquinol methylase: ubiE (JYB87_16920).

[Ubiquinone biosynthesis, prokaryotes, chorismate (+ polyprenyl-PP) => ubiquinol (module M00117, complete in this genome)]
1) Chorismate <=> 4-Hydroxybenzoate. 4-Hydroxybenzoate + Pyruvate <=> Chorismate (R01302, EC 4.1.3.40). Catalysed by chorismate lyase: JYB87_17985.
2) 4-Hydroxybenzoate + all-trans-Polyprenyl diphosphate <=> 4-Hydroxy-3-polyprenylbenzoate. all-trans-Polyprenyl diphosphate + 4-Hydroxybenzoate <=> 4-Hydroxy-3-polyprenylbenzoate + Diphosphate (R05000, EC 2.5.1.39). Catalysed by 4-hydroxybenzoate polyprenyltransferase: ubiA (JYB87_16335).
3) 4-Hydroxy-3-polyprenylbenzoate <=> 2-Polyprenylphenol. 2-Polyprenylphenol + CO2 <=> 4-Hydroxy-3-polyprenylbenzoate (R04985, EC 4.1.1.98). Catalysed by 4-hydroxy-3-polyprenylbenzoate decarboxylase: ubiD (JYB87_16015); flavin prenyltransferase: JYB87_15355.
4) 2-Polyprenylphenol <=> 2-Polyprenyl-6-hydroxyphenol. 2-Polyprenylphenol + NADPH + H+ + Oxygen <=> 2-Polyprenyl-6-hydroxyphenol + NADP+ + H2O (R08768, EC 1.14.13.240). Catalysed by 2-polyprenylphenol 6-hydroxylase: JYB87_04160.
5) 2-Polyprenyl-6-hydroxyphenol <=> 2-Polyprenyl-6-methoxyphenol. 2-Polyprenyl-6-hydroxyphenol + S-Adenosyl-L-methionine <=> 2-Polyprenyl-6-methoxyphenol + S-Adenosyl-L-homocysteine (R08769, EC 2.1.1.222). Catalysed by 2-polyprenyl-6-hydroxyphenyl methylase / 3-demethylubiquinone-9 3-methyltransferase: ubiG (JYB87_08475).
6) 2-Polyprenyl-6-methoxyphenol <=> 2-Methoxy-6-all-trans-polyprenyl-1,4-benzoquinol. 2-Polyprenyl-6-methoxyphenol + Oxygen <=> 2-Methoxy-6-all-trans-polyprenyl-1,4-benzoquinol + H2O (R12658, EC 1.14.13.-). Catalysed by 2-octaprenyl-6-methoxyphenol hydroxylase: ubiH (JYB87_04155).
7) 2-Methoxy-6-all-trans-polyprenyl-1,4-benzoquinol <=> 5-Methoxy-2-methyl-3-(all-trans-polyprenyl)benzene-1,4-diol. S-Adenosyl-L-methionine + 2-Methoxy-6-all-trans-polyprenyl-1,4-benzoquinol <=> S-Adenosyl-L-homocysteine + 5-Methoxy-2-methyl-3-(all-trans-polyprenyl)benzene-1,4-diol (R09737, EC 2.1.1.201). Catalysed by demethylmenaquinone methyltransferase / 2-methoxy-6-polyprenyl-1,4-benzoquinol methylase: ubiE.
8) 5-Methoxy-2-methyl-3-(all-trans-polyprenyl)benzene-1,4-diol <=> 3-Demethylubiquinol. 5-Methoxy-2-methyl-3-(all-trans-polyprenyl)benzene-1,4-diol + Reduced acceptor + Oxygen <=> 3-Demethylubiquinol + Acceptor + H2O (R12067, EC 1.14.99.60). Catalysed by 3-demethoxyubiquinol 3-hydroxylase: JYB87_05025.
9) 3-Demethylubiquinol <=> Ubiquinol. S-Adenosyl-L-methionine + 3-Demethylubiquinol <=> S-Adenosyl-L-homocysteine + Ubiquinol (R12657, EC 2.1.1.64). Catalysed by 2-polyprenyl-6-hydroxyphenyl methylase / 3-demethylubiquinone-9 3-methyltransferase: ubiG.

[Lysine biosynthesis, succinyl-DAP pathway, aspartate => lysine (module M00016, complete in this genome)]
1) L-Aspartate <=> 4-Phospho-L-aspartate. ATP + L-Aspartate <=> ADP + 4-Phospho-L-aspartate (R00480, EC 2.7.2.4). Catalysed by aspartate kinase: lysC (JYB87_15415); bifunctional aspartokinase / homoserine dehydrogenase 1: thrA (JYB87_05710); bifunctional aspartokinase / homoserine dehydrogenase 2: JYB87_15710.
2) 4-Phospho-L-aspartate <=> L-Aspartate 4-semialdehyde. L-Aspartate 4-semialdehyde + Orthophosphate + NADP+ <=> 4-Phospho-L-aspartate + NADPH + H+ (R02291, EC 1.2.1.11). Catalysed by aspartate-semialdehyde dehydrogenase: JYB87_07075.
3) L-Aspartate 4-semialdehyde <=> (2S,4S)-4-Hydroxy-2,3,4,5-tetrahydrodipicolinate. Reaction R10147.
4) (2S,4S)-4-Hydroxy-2,3,4,5-tetrahydrodipicolinate <=> 2,3,4,5-Tetrahydrodipicolinate. 2,3,4,5-Tetrahydrodipicolinate + NAD+ + H2O <=> (2S,4S)-4-Hydroxy-2,3,4,5-tetrahydrodipicolinate + NADH + H+ (R04198, EC 1.17.1.8). Catalysed by 4-hydroxy-tetrahydrodipicolinate reductase: dapB (JYB87_04445). Alternatively: 2,3,4,5-Tetrahydrodipicolinate + NADP+ + H2O <=> (2S,4S)-4-Hydroxy-2,3,4,5-tetrahydrodipicolinate + NADPH + H+ (R04199, EC 1.17.1.8). Catalysed by 4-hydroxy-tetrahydrodipicolinate reductase: dapB.
5) 2,3,4,5-Tetrahydrodipicolinate <=> N-Succinyl-2-L-amino-6-oxoheptanedioate. Succinyl-CoA + 2,3,4,5-Tetrahydrodipicolinate + H2O <=> CoA + N-Succinyl-2-L-amino-6-oxoheptanedioate (R04365, EC 2.3.1.117). Catalysed by 2,3,4,5-tetrahydropyridine-2,6-dicarboxylate N-succinyltransferase: dapD (JYB87_12150).
6) N-Succinyl-2-L-amino-6-oxoheptanedioate <=> N-Succinyl-LL-2,6-diaminoheptanedioate. N-Succinyl-LL-2,6-diaminoheptanedioate + 2-Oxoglutarate <=> N-Succinyl-2-L-amino-6-oxoheptanedioate + L-Glutamate (R04475, EC 2.6.1.17). Catalysed by acetylornithine/N-succinyldiaminopimelate aminotransferase: JYB87_03595.
7) N-Succinyl-LL-2,6-diaminoheptanedioate <=> LL-2,6-Diaminoheptanedioate. N-Succinyl-LL-2,6-diaminoheptanedioate + H2O <=> Succinate + LL-2,6-Diaminoheptanedioate (R02734, EC 3.5.1.18). Catalysed by succinyl-diaminopimelate desuccinylase: dapE (JYB87_09625).
8) LL-2,6-Diaminoheptanedioate <=> meso-2,6-Diaminoheptanedioate (R02735, EC 5.1.1.7). Catalysed by diaminopimelate epimerase: dapF (JYB87_02135).
9) meso-2,6-Diaminoheptanedioate <=> L-Lysine. meso-2,6-Diaminoheptanedioate <=> L-Lysine + CO2 (R00451, EC 4.1.1.20). Catalysed by diaminopimelate decarboxylase: lysA (JYB87_02130).

[Methionine biosynthesis, aspartate => homoserine => methionine (module M00017, complete in this genome)]
1) L-Aspartate <=> 4-Phospho-L-aspartate. Reaction R00480 (lysC, thrA, JYB87_15710), as in step 1 of module M00016.
2) 4-Phospho-L-aspartate <=> L-Aspartate 4-semialdehyde. Reaction R02291 (JYB87_07075), as in step 2 of module M00016.
3) L-Aspartate 4-semialdehyde <=> L-Homoserine. L-Homoserine + NAD+ <=> L-Aspartate 4-semialdehyde + NADH + H+ (R01773, EC 1.1.1.3). Catalysed by bifunctional aspartokinase / homoserine dehydrogenase 1: thrA; bifunctional aspartokinase / homoserine dehydrogenase 2: JYB87_15710. Alternatively: L-Homoserine + NADP+ <=> L-Aspartate 4-semialdehyde + NADPH + H+ (R01775, EC 1.1.1.3). Catalysed by bifunctional aspartokinase / homoserine dehydrogenase 1: thrA; bifunctional aspartokinase / homoserine dehydrogenase 2: JYB87_15710.
4) L-Homoserine <=> O-Succinyl-L-homoserine. Succinyl-CoA + L-Homoserine <=> CoA + O-Succinyl-L-homoserine (R01777, EC 2.3.1.46). Catalysed by homoserine O-succinyltransferase/O-acetyltransferase: metA (JYB87_06430).
5) O-Succinyl-L-homoserine <=> L-Cystathionine. O-Succinyl-L-homoserine + L-Cysteine <=> L-Cystathionine + Succinate (R03260, EC 2.5.1.48). Catalysed by cystathionine gamma-synthase: metB (JYB87_15715).
6) From the product of step 3: L-Homoserine <=> O-Phospho-L-homoserine. ATP + L-Homoserine <=> ADP + O-Phospho-L-homoserine (R01771, EC 2.7.1.39). Catalysed by homoserine kinase: thrB (JYB87_05715).
7) O-Phospho-L-homoserine <=> L-Cystathionine. Reaction R13363.
8) L-Cystathionine <=> L-Homocysteine. L-Cystathionine + H2O <=> L-Homocysteine + Ammonia + Pyruvate (R01286, EC 4.4.1.13). Catalysed by cysteine-S-conjugate beta-lyase: JYB87_07430; cysteine-S-conjugate beta-lyase: JYB87_07510, JYB87_10020.
9) L-Homocysteine <=> L-Methionine. 5-Methyltetrahydrofolate + L-Homocysteine <=> Tetrahydrofolate + L-Methionine (R00946, EC 2.1.1.13). Catalysed by 5-methyltetrahydrofolate--homocysteine methyltransferase: metH (JYB87_03880).

[Methylcitrate cycle (module M00982, complete in this genome)]
1) Oxaloacetate + Propanoyl-CoA <=> 2-Methylcitrate. 2-Methylcitrate + CoA <=> Propanoyl-CoA + Oxaloacetate + H2O (R00931, EC 2.3.3.5). Catalysed by 2-methylcitrate synthase: prpC.
2) 2-Methylcitrate <=> 2-Methyl-trans-aconitate. 2-Methylcitrate <=> 2-Methyl-trans-aconitate + H2O (R11263, EC 4.2.1.117). Catalysed by 2-methylcitrate dehydratase (2-methyl-trans-aconitate forming): acnD (JYB87_16800).
3) 2-Methyl-trans-aconitate <=> (Z)-But-2-ene-1,2,3-tricarboxylate (R11264, EC 5.3.3.-). Catalysed by 2-methylaconitate isomerase: prpF (JYB87_16795).
4) (Z)-But-2-ene-1,2,3-tricarboxylate <=> (2S,3R)-3-Hydroxybutane-1,2,3-tricarboxylate. (2S,3R)-3-Hydroxybutane-1,2,3-tricarboxylate <=> (Z)-But-2-ene-1,2,3-tricarboxylate + H2O (R04425, EC 4.2.1.99). Catalysed by aconitate hydratase 2 / 2-methylisocitrate dehydratase: acnB.
5) (2S,3R)-3-Hydroxybutane-1,2,3-tricarboxylate <=> Succinate. (2S,3R)-3-Hydroxybutane-1,2,3-tricarboxylate <=> Pyruvate + Succinate (R00409, EC 4.1.3.30). Catalysed by isocitrate/methylisocitrate lyase: aceA (JYB87_06210); methylisocitrate lyase: prpB (JYB87_16810).
6) Succinate <=> Fumarate. Reaction R02164 (JYB87_16390, sdhA, JYB87_11470, sdhC, sdhD, frdA, JYB87_14760, frdC, frdD, JYB87_16385, JYB87_16395, JYB87_16400), as in step 8 of module M00009.
7) Fumarate <=> (S)-Malate. Reaction R01082 (JYB87_02935, JYB87_09450), as in step 9 of module M00009.
8) (S)-Malate <=> Oxaloacetate. Reaction R00342 (mdh), as in step 10 of module M00009. Alternatively: Reaction R00361 (mqo), as in step 10 of module M00009.

[Histidine biosynthesis, PRPP => histidine (module M00026, complete in this genome)]
1) 5-Phospho-alpha-D-ribose 1-diphosphate <=> 1-(5-Phospho-D-ribosyl)-ATP. 1-(5-Phospho-D-ribosyl)-ATP + Diphosphate <=> ATP + 5-Phospho-alpha-D-ribose 1-diphosphate (R01071, EC 2.4.2.17). Catalysed by ATP phosphoribosyltransferase: hisG (JYB87_10175).
2) 1-(5-Phospho-D-ribosyl)-ATP <=> Phosphoribosyl-AMP. Reaction R04035.
3) Phosphoribosyl-AMP <=> 5-(5-Phospho-D-ribosylaminoformimino)-1-(5-phosphoribosyl)-imidazole-4-carboxamide. Reaction R04037.
4) 5-(5-Phospho-D-ribosylaminoformimino)-1-(5-phosphoribosyl)-imidazole-4-carboxamide <=> N-(5'-Phospho-D-1'-ribulosylformimino)-5-amino-1-(5''-phospho-D-ribosyl)-4-imidazolecarboxamide (R04640, EC 5.3.1.16). Catalysed by phosphoribosylformimino-5-aminoimidazole carboxamide ribotide isomerase: hisA (JYB87_10200).
5) N-(5'-Phospho-D-1'-ribulosylformimino)-5-amino-1-(5''-phospho-D-ribosyl)-4-imidazolecarboxamide <=> D-erythro-1-(Imidazol-4-yl)glycerol 3-phosphate. N-(5'-Phospho-D-1'-ribulosylformimino)-5-amino-1-(5''-phospho-D-ribosyl)-4-imidazolecarboxamide + L-Glutamine <=> D-erythro-1-(Imidazol-4-yl)glycerol 3-phosphate + 1-(5'-Phosphoribosyl)-5-amino-4-imidazolecarboxamide + L-Glutamate (R04558, EC 4.3.2.10). Catalysed by imidazole glycerol-phosphate synthase subunit HisF: hisF (JYB87_10205); imidazole glycerol-phosphate synthase subunit HisH: hisH (JYB87_10195).
6) D-erythro-1-(Imidazol-4-yl)glycerol 3-phosphate <=> 3-(Imidazol-4-yl)-2-oxopropyl phosphate. D-erythro-1-(Imidazol-4-yl)glycerol 3-phosphate <=> 3-(Imidazol-4-yl)-2-oxopropyl phosphate + H2O (R03457, EC 4.2.1.19). Catalysed by imidazoleglycerol-phosphate dehydratase / histidinol-phosphatase: hisB (JYB87_10190).
7) 3-(Imidazol-4-yl)-2-oxopropyl phosphate <=> L-Histidinol phosphate. L-Histidinol phosphate + 2-Oxoglutarate <=> 3-(Imidazol-4-yl)-2-oxopropyl phosphate + L-Glutamate (R03243, EC 2.6.1.9). Catalysed by histidinol-phosphate aminotransferase: JYB87_04885, JYB87_10185.
8) L-Histidinol phosphate <=> L-Histidinol. L-Histidinol phosphate + H2O <=> L-Histidinol + Orthophosphate (R03013, EC 3.1.3.15). Catalysed by imidazoleglycerol-phosphate dehydratase / histidinol-phosphatase: hisB.
9) L-Histidinol <=> L-Histidinal. L-Histidinol + NAD+ <=> L-Histidinal + NADH + H+ (R03012, EC 1.1.1.23). Catalysed by histidinol dehydrogenase: hisD (JYB87_10180).
10) L-Histidinal <=> L-Histidine. L-Histidinal + H2O + NAD+ <=> L-Histidine + NADH + H+ (R01163, EC 1.1.1.23). Catalysed by histidinol dehydrogenase: hisD.

[Deoxyribonucleotide biosynthesis, ADP/GDP/CDP/UDP => dATP/dGTP/dCTP/dUTP (module M00053, complete in this genome)]
1) ADP <=> dADP. dADP + Thioredoxin disulfide + H2O <=> Thioredoxin + ADP (R02017, EC 1.17.4.1). Catalysed by ribonucleoside-diphosphate reductase alpha chain: nrdA (JYB87_08465); ribonucleoside-diphosphate reductase beta chain: nrdB (JYB87_08460).
2) dADP <=> dATP. ATP + dADP <=> ADP + dATP (R01137, EC 2.7.4.6). Catalysed by nucleoside-diphosphate kinase: ndk (JYB87_11700).
3) New starting compound: GDP <=> dGDP. dGDP + Thioredoxin disulfide + H2O <=> GDP + Thioredoxin (R02019, EC 1.17.4.1). Catalysed by ribonucleoside-diphosphate reductase alpha chain: nrdA; ribonucleoside-diphosphate reductase beta chain: nrdB.
4) dGDP <=> dGTP. ATP + dGDP <=> ADP + dGTP (R01857, EC 2.7.4.6). Catalysed by nucleoside-diphosphate kinase: ndk.
5) New starting compound: CDP <=> dCDP. dCDP + Thioredoxin disulfide + H2O <=> Thioredoxin + CDP (R02024, EC 1.17.4.1). Catalysed by ribonucleoside-diphosphate reductase alpha chain: nrdA; ribonucleoside-diphosphate reductase beta chain: nrdB.
6) dCDP <=> dCTP. ATP + dCDP <=> ADP + dCTP (R02326, EC 2.7.4.6). Catalysed by nucleoside-diphosphate kinase: ndk.
7) New starting compound: UDP <=> dUDP. dUDP + Thioredoxin disulfide + H2O <=> Thioredoxin + UDP (R02018, EC 1.17.4.1). Catalysed by ribonucleoside-diphosphate reductase alpha chain: nrdA; ribonucleoside-diphosphate reductase beta chain: nrdB.
8) dUDP <=> dUTP. ATP + dUDP <=> ADP + dUTP (R02331, EC 2.7.4.6). Catalysed by nucleoside-diphosphate kinase: ndk.

[Riboflavin biosynthesis, plants and bacteria, GTP => riboflavin/FMN/FAD (module M00125, complete in this genome)]
1) GTP <=> 2,5-Diamino-6-(5-phospho-D-ribosylamino)pyrimidin-4(3H)-one. GTP + 4 H2O <=> Formate + 2,5-Diamino-6-(5-phospho-D-ribosylamino)pyrimidin-4(3H)-one + 2 Orthophosphate (R00425, EC 3.5.4.25). Catalysed by GTP cyclohydrolase II: ribA (JYB87_11200); 3,4-dihydroxy 2-butanone 4-phosphate synthase / GTP cyclohydrolase II: ribB (JYB87_13800).
2) 2,5-Diamino-6-(5-phospho-D-ribosylamino)pyrimidin-4(3H)-one <=> 5-Amino-6-(5'-phosphoribosylamino)uracil. 2,5-Diamino-6-(5-phospho-D-ribosylamino)pyrimidin-4(3H)-one + H2O <=> 5-Amino-6-(5'-phosphoribosylamino)uracil + Ammonia (R03459, EC 3.5.4.26). Catalysed by diaminohydroxyphosphoribosylaminopyrimidine deaminase / 5-amino-6-(5-phosphoribosylamino)uracil reductase: ribD (JYB87_13810).
3) 5-Amino-6-(5'-phosphoribosylamino)uracil <=> 5-Amino-6-(5'-phospho-D-ribitylamino)uracil. 5-Amino-6-(5'-phospho-D-ribitylamino)uracil + NADP+ <=> 5-Amino-6-(5'-phosphoribosylamino)uracil + NADPH + H+ (R03458, EC 1.1.1.193). Catalysed by diaminohydroxyphosphoribosylaminopyrimidine deaminase / 5-amino-6-(5-phosphoribosylamino)uracil reductase: ribD.
4) 5-Amino-6-(5'-phospho-D-ribitylamino)uracil <=> 5-Amino-6-(1-D-ribitylamino)uracil. Reaction R07280.
5) New starting compound: D-Ribulose 5-phosphate <=> L-3,4-Dihydroxybutan-2-one 4-phosphate. D-Ribulose 5-phosphate <=> L-3,4-Dihydroxybutan-2-one 4-phosphate + Formate (R07281, EC 4.1.99.12). Catalysed by 3,4-dihydroxy 2-butanone 4-phosphate synthase: ribB (JYB87_01030); 3,4-dihydroxy 2-butanone 4-phosphate synthase / GTP cyclohydrolase II: ribB.
6) 5-Amino-6-(1-D-ribitylamino)uracil + L-3,4-Dihydroxybutan-2-one 4-phosphate <=> 6,7-Dimethyl-8-(D-ribityl)lumazine. 5-Amino-6-(1-D-ribitylamino)uracil + L-3,4-Dihydroxybutan-2-one 4-phosphate <=> 6,7-Dimethyl-8-(D-ribityl)lumazine + 2 H2O + Orthophosphate (R04457, EC 2.5.1.78). Catalysed by 6,7-dimethyl-8-ribityllumazine synthase: ribE (JYB87_13795).
7) 6,7-Dimethyl-8-(D-ribityl)lumazine <=> Riboflavin. Reaction R00066.
8) Riboflavin <=> FMN. ATP + Riboflavin <=> ADP + FMN (R00549, EC 2.7.1.26). Catalysed by riboflavin kinase / FMN adenylyltransferase: ribF (JYB87_13655).
9) FMN <=> FAD. ATP + FMN <=> Diphosphate + FAD (R00161, EC 2.7.7.2). Catalysed by riboflavin kinase / FMN adenylyltransferase: ribF.

[UDP-MurNAc biosynthesis, Fru-6P => UDP-MurNAc (module M00995, complete in this genome)]
1) D-Fructose 6-phosphate <=> D-Glucosamine 6-phosphate. L-Glutamine + D-Fructose 6-phosphate <=> L-Glutamate + D-Glucosamine 6-phosphate (R00768, EC 2.6.1.16). Catalysed by glutamine---fructose-6-phosphate transaminase (isomerizing): JYB87_13050, glmS (JYB87_18425).
2) D-Glucosamine 6-phosphate <=> alpha-D-Glucosamine 1-phosphate. alpha-D-Glucosamine 1-phosphate <=> D-Glucosamine 6-phosphate (R02060, EC 5.4.2.10). Catalysed by phosphoglucosamine mutase: glmM (JYB87_04485).
3) alpha-D-Glucosamine 1-phosphate <=> N-Acetyl-alpha-D-glucosamine 1-phosphate. Acetyl-CoA + alpha-D-Glucosamine 1-phosphate <=> CoA + N-Acetyl-alpha-D-glucosamine 1-phosphate (R05332, EC 2.3.1.157). Catalysed by bifunctional UDP-N-acetylglucosamine pyrophosphorylase / glucosamine-1-phosphate N-acetyltransferase: glmU (JYB87_18435).
4) N-Acetyl-alpha-D-glucosamine 1-phosphate <=> UDP-N-acetyl-alpha-D-glucosamine. UTP + N-Acetyl-alpha-D-glucosamine 1-phosphate <=> Diphosphate + UDP-N-acetyl-alpha-D-glucosamine (R00416, EC 2.7.7.23). Catalysed by bifunctional UDP-N-acetylglucosamine pyrophosphorylase / glucosamine-1-phosphate N-acetyltransferase: glmU.
5) UDP-N-acetyl-alpha-D-glucosamine <=> UDP-N-acetyl-3-(1-carboxyvinyl)-D-glucosamine. Phosphoenolpyruvate + UDP-N-acetyl-alpha-D-glucosamine <=> UDP-N-acetyl-3-(1-carboxyvinyl)-D-glucosamine + Orthophosphate (R00660, EC 2.5.1.7). Catalysed by UDP-N-acetylglucosamine 1-carboxyvinyltransferase: murA (JYB87_02375).
6) UDP-N-acetyl-3-(1-carboxyvinyl)-D-glucosamine <=> UDP-N-acetylmuramate. UDP-N-acetylmuramate + NAD+ <=> UDP-N-acetyl-3-(1-carboxyvinyl)-D-glucosamine + NADH + H+ (R03191, EC 1.3.1.98). Catalysed by UDP-N-acetylmuramate dehydrogenase: murB (JYB87_17530). Alternatively: UDP-N-acetylmuramate + NADP+ <=> UDP-N-acetyl-3-(1-carboxyvinyl)-D-glucosamine + NADPH + H+ (R03192, EC 1.3.1.98). Catalysed by UDP-N-acetylmuramate dehydrogenase: murB.

[Shikimate pathway, phosphoenolpyruvate + erythrose-4P => chorismate (module M00022, complete in this genome)]
1) Phosphoenolpyruvate + D-Erythrose 4-phosphate <=> 2-Dehydro-3-deoxy-D-arabino-heptonate 7-phosphate. Reaction R01826.
2) 2-Dehydro-3-deoxy-D-arabino-heptonate 7-phosphate <=> 3-Dehydroquinate. 2-Dehydro-3-deoxy-D-arabino-heptonate 7-phosphate <=> 3-Dehydroquinate + Orthophosphate (R03083, EC 4.2.3.4). Catalysed by 3-dehydroquinate synthase: aroB (JYB87_01940).
3) 3-Dehydroquinate <=> 3-Dehydroshikimate. 3-Dehydroquinate <=> 3-Dehydroshikimate + H2O (R03084, EC 4.2.1.10). Catalysed by 3-dehydroquinate dehydratase II: aroQ (JYB87_16005).
4) 3-Dehydroshikimate <=> Shikimate. Shikimate + NADP+ <=> 3-Dehydroshikimate + NADPH + H+ (R02413, EC 1.1.1.25). Catalysed by shikimate dehydrogenase: aroE (JYB87_00140).
5) Shikimate <=> Shikimate 3-phosphate. ATP + Shikimate <=> ADP + Shikimate 3-phosphate (R02412, EC 2.7.1.71). Catalysed by shikimate kinase: aroK (JYB87_01935).
6) Shikimate 3-phosphate <=> 5-O-(1-Carboxyvinyl)-3-phosphoshikimate. Phosphoenolpyruvate + Shikimate 3-phosphate <=> Orthophosphate + 5-O-(1-Carboxyvinyl)-3-phosphoshikimate (R03460, EC 2.5.1.19). Catalysed by 3-phosphoshikimate 1-carboxyvinyltransferase: aroA (JYB87_08495).
7) 5-O-(1-Carboxyvinyl)-3-phosphoshikimate <=> Chorismate. 5-O-(1-Carboxyvinyl)-3-phosphoshikimate <=> Chorismate + Orthophosphate (R01714, EC 4.2.3.5). Catalysed by chorismate synthase: aroC (JYB87_07040).

[Tryptophan biosynthesis, chorismate => tryptophan (module M00023, complete in this genome)]
1) Chorismate <=> Anthranilate. Chorismate + Ammonia <=> Anthranilate + Pyruvate + H2O (R00985, EC 4.1.3.27). Catalysed by anthranilate synthase component I: JYB87_10980. Alternatively: Chorismate + L-Glutamine <=> Anthranilate + Pyruvate + L-Glutamate (R00986, EC 4.1.3.27). Catalysed by anthranilate synthase component I: JYB87_10980.
2) Anthranilate <=> N-(5-Phospho-D-ribosyl)anthranilate. N-(5-Phospho-D-ribosyl)anthranilate + Diphosphate <=> Anthranilate + 5-Phospho-alpha-D-ribose 1-diphosphate (R01073, EC 2.4.2.18). Catalysed by anthranilate phosphoribosyltransferase: trpD (JYB87_10990).
3) N-(5-Phospho-D-ribosyl)anthranilate <=> 1-(2-Carboxyphenylamino)-1-deoxy-D-ribulose 5-phosphate (R03509, EC 5.3.1.24). Catalysed by indole-3-glycerol phosphate synthase / phosphoribosylanthranilate isomerase: trpCF (JYB87_10995).
4) 1-(2-Carboxyphenylamino)-1-deoxy-D-ribulose 5-phosphate <=> Indoleglycerol phosphate. 1-(2-Carboxyphenylamino)-1-deoxy-D-ribulose 5-phosphate <=> Indoleglycerol phosphate + CO2 + H2O (R03508, EC 4.1.1.48). Catalysed by indole-3-glycerol phosphate synthase / phosphoribosylanthranilate isomerase: trpCF.
5) Indoleglycerol phosphate <=> L-Tryptophan. L-Serine + Indoleglycerol phosphate <=> L-Tryptophan + D-Glyceraldehyde 3-phosphate + H2O (R02722, EC 4.2.1.20). Catalysed by tryptophan synthase alpha chain: trpA (JYB87_11005); tryptophan synthase beta chain: trpB (JYB87_11000).

[Glyoxylate cycle (module M00012, complete in this genome)]
1) Acetyl-CoA + Oxaloacetate <=> Citrate. Reaction R00351 (JYB87_11490, prpC), as in step 1 of module M00009.
2) Citrate <=> cis-Aconitate. Reaction R01325 (acnB), as in step 2 of module M00009.
3) cis-Aconitate <=> Isocitrate. Reaction R01900 (acnB), as in step 2 of module M00009.
4) Isocitrate <=> Glyoxylate. Isocitrate <=> Succinate + Glyoxylate (R00479, EC 4.1.3.1). Catalysed by isocitrate/methylisocitrate lyase: aceA.
5) Acetyl-CoA + Glyoxylate <=> (S)-Malate. (S)-Malate + CoA <=> Acetyl-CoA + H2O + Glyoxylate (R00472, EC 2.3.3.9). Catalysed by malate synthase: JYB87_06205.
6) (S)-Malate <=> Oxaloacetate. Reaction R00342 (mdh), as in step 10 of module M00009.

[Pyridoxal phosphate biosynthesis, erythrose-4P => pyridoxal-P (module M00124, complete in this genome)]
1) D-Erythrose 4-phosphate <=> 4-Phospho-D-erythronate. D-Erythrose 4-phosphate + NAD+ + H2O <=> 4-Phospho-D-erythronate + NADH + H+ (R01825, EC 1.2.1.72). Catalysed by D-erythrose 4-phosphate dehydrogenase: epd (JYB87_15390).
2) 4-Phospho-D-erythronate <=> 2-Oxo-3-hydroxy-4-phosphobutanoate. Reaction R04210.
3) 2-Oxo-3-hydroxy-4-phosphobutanoate <=> O-Phospho-4-hydroxy-L-threonine. O-Phospho-4-hydroxy-L-threonine + 2-Oxoglutarate <=> 2-Oxo-3-hydroxy-4-phosphobutanoate + L-Glutamate (R05085, EC 2.6.1.52). Catalysed by phosphoserine aminotransferase: serC (JYB87_08485).
